sMtb2.0 (guisantagui/thesisRepo): Porphyrin metabolism
Organism: Mycobacterium tuberculosis H37Rv
16 reactions and 12 genes.

reaction | equation | compartment | EC | gene rule | PMID
COBI1 | Precorrin 2 + S-Adenosyl-L-methionine => Precorrin 3A + S-Adenosyl-L-homocysteine | cytoplasm | 2.1.1.130 | cobIJ | -
GSEALD | L-Glutamate + H+ + NADPH => (S)-4-Amino-5-oxopentanoate + Water + NADP+ | cytoplasm | - | - | -
HEML | (S)-4-Amino-5-oxopentanoate => 5-Aminolevulinate | cytoplasm | 5.4.3.8 | hemL | -
HEMB | 2 5-Aminolevulinate => 2 Water + Porphobilinogen | cytoplasm | 4.2.1.24 | hemB | -
HEMC | Water + 4 Porphobilinogen => Hydroxymethylbilane + 4 NH3 | cytoplasm | 2.5.1.61 | hemC | -
HEMD | Hydroxymethylbilane => Water + Uroporphyrinogen III | cytoplasm | 4.2.1.75 | hemD | -
CYSG2 | S-Adenosyl-L-methionine + Uroporphyrinogen III => Precorrin 1 + S-Adenosyl-L-homocysteine | cytoplasm | 2.1.1.107 | cysG | -
HEME | Uroporphyrinogen III => 4 CO2 + Coproporphyrinogen III | cytoplasm | 4.1.1.37 | hemE | -
HEMN1 | Coproporphyrinogen III + Oxygen => 2 CO2 + 2 Water + Protoporphyrinogen IX | cytoplasm | 1.3.3.3 | hemN | -
HEMY | 3 Oxygen + Protoporphyrinogen IX => 3 Hydrogen peroxide + Protoporphyrin | cytoplasm | 1.3.3.4 | hemY or hemK | -
HEMH1 | Fe2+ + Protoporphyrin => 2 H+ + Heme | cytoplasm | 4.99.1.1 | hemZ | -
HEMN2 | Coproporphyrinogen III + 2 S-Adenosyl-L-methionine => 2 CO2 + 2 Deoxyadenosine + 2 L-Methionine + Protoporphyrinogen IX | cytoplasm | 1.3.99.22 | hemN | -
5ALEV | 4-Oxoglutarate semialdehyde + L-Alanine <=> 5-Aminolevulinate + Pyruvate | cytoplasm | - | - | -
HOA | 2-Oxoglutarate + Glyoxylate <=> CO2 + 2-hydroxy-3-oxoadipate | cytoplasm | 2.2.1.5 | Rv1248c | -
HLA | 2-hydroxy-3-oxoadipate => CO2 + 5-hydroxylevulinic acid | cytoplasm | - | - | -
OGSAL | 5-hydroxylevulinic acid + NAD+ => 4-Oxoglutarate semialdehyde + H+ + NADH | cytoplasm | - | - | -

Genes: hemZ, hemL, hemD, hemC, hemB, hemY, hemK, cysG, cobIJ, hemE, hemN, Rv1248c